Benzoxazinoid biosynthesis in Desulfosporosinus meridiei (strain ATCC BAA-275 / DSM 13257 / NCIMB 13706 / S10)
Subsystem of Path2Models BMID000000142419, a genome-scale metabolic model of Desulfosporosinus meridiei (strain ATCC BAA-275 / DSM 13257 / NCIMB 13706 / S10). It holds 1 reaction and 1 gene.
The model assigns no subsystems; reactions are grouped by the KEGG pathway of their KEGG reaction, so a group may be only a fragment of its pathway. Arrows are two-way because the pipeline did not curate directions.

reaction | equation | compartment | EC | gene rule | PMID
MNXR5141_i: (1S,2R)-1-C-(indol-3-yl)glycerol 3-phosphate D-glyceraldehyde-3-phosphate-lyase | indole + D-glyceraldehyde 3-phosphate <=> (1S,2R)-1-C-(indol-3-yl)glycerol 3-phosphate(2-) | intracellular | 4.1.2.8, 4.2.1.20 | Desmer_0666 | -